Tyrosine metabolism in Homo sapiens
Subsystem of NCI_ADR_RES_Zielinski_2017_core (PhysiCelldFBA/dfba_sbml_models), a genome-scale metabolic model of Homo sapiens. It holds 4 reactions and 4 genes.
The model file names no subsystems; reactions are grouped by the subsystem or pathway that their identifiers have in BiGG, VMH, KEGG or MetaCyc, so a group may be only a fragment of its pathway.

1. 4-Hydroxyphenylpyruvate:oxygen oxidoreductase (34HPPOR), EC 1.13.11.27
   3-(4-Hydroxyphenyl)pyruvate + O2 => CO2 + Homogentisate  (cytosol)
   Genes: HPD

2. Homogentisate:oxygen 1,2-oxidoreductase (decyclizing) (HGNTOR), EC 1.13.11.5
   Homogentisate + O2 => 4-Maleylacetoacetate + H+  (cytosol)
   Genes: HGD

3. maleylacetoacetate isomerase (MACACI), EC 5.2.1.2
   4-Maleylacetoacetate => 4-Fumarylacetoacetate  (cytosol)
   Genes: GSTZ1 or GSTZ1 or GSTZ1

4. fumarylacetoacetase (FUMAC), EC 3.7.1.2
   4-Fumarylacetoacetate + H2O => Acetoacetate + Fumarate + H+  (cytosol)
   Genes: FAH

Genes: HPD, FAH, HGD, GSTZ1